NT5022 (franciscozorrilla/melanie_screen_GEMs): Transport
Organism: an organism or community that the file does not name
109 reactions and 101 genes.
The model file names no subsystems; reactions are grouped by the subsystem or pathway that their identifiers have in BiGG, VMH, KEGG or MetaCyc, so a group may be only a fragment of its pathway.

reaction | equation | compartment | EC | gene rule | PMID
L arabinitol transport via passive diffusion | L Arabinitol [extracellular space] <=> L Arabinitol [cytosol] | several | - | - | -
N-Acetyl-D-glucosamine transport via PEP:Pyr PTS | Phosphoenolpyruvate [cytosol] + N-Acetyl-D-glucosamine [extracellular space] => N-Acetyl-D-glucosamine 6-phosphate [cytosol] + Pyruvate [cytosol] | several | - | NZ_CP028341_1_173 or NZ_CP028341_1_174 | -
Adenosine transport in via proton symport | Adenosine [extracellular space] + H+ [extracellular space] => Adenosine [cytosol] + H+ [cytosol] | several | - | - | -
L-alanine transport via ABC system | ATP [cytosol] + H2O [cytosol] + L-Alanine [extracellular space] => ADP [cytosol] + L-Alanine [cytosol] + H+ [cytosol] + Phosphate [cytosol] | several | - | NZ_CP028341_1_452 or (NZ_CP028341_1_451 and NZ_CP028341_1_452 and NZ_CP028341_1_453 and NZ_CP028341_1_454 and NZ_CP028341_1_455) | -
L-arabinose transport via ABC system | ATP [cytosol] + H2O [cytosol] + L-Arabinose [extracellular space] => ADP [cytosol] + L-Arabinose [cytosol] + H+ [cytosol] + Phosphate [cytosol] | several | 3.6.3.17 | NZ_CP028341_1_1776 and NZ_CP028341_1_429 and NZ_CP028341_1_486 | -
L-arabinose transport via proton symport | L-Arabinose [extracellular space] + H+ [extracellular space] <=> L-Arabinose [cytosol] + H+ [cytosol] | several | - | NZ_CP028341_1_1081 or NZ_CP028341_1_1408 | -
L-aspartate transport via ABC system | ATP [cytosol] + H2O [cytosol] + L-Aspartate [extracellular space] => ADP [cytosol] + L-Aspartate [cytosol] + H+ [cytosol] + Phosphate [cytosol] | several | 3.6.3.21 | NZ_CP028341_1_593 | -
Calcium efflux  via ABC system | ATP [cytosol] + Calcium [cytosol] + H2O [cytosol] => ADP [cytosol] + H+ [cytosol] + Phosphate [cytosol] + Calcium [extracellular space] | several | 3.6.3, 3.6.3.8 | NZ_CP028341_1_1741 | -
Cadmium transport out via ABC system | ATP [cytosol] + Cadmium [cytosol] + H2O [cytosol] => ADP [cytosol] + H+ [cytosol] + Phosphate [cytosol] + Cadmium [extracellular space] | several | 3.6.3.46 | NZ_CP028341_1_55 | -
Cadminum transport out via antiport | Cadmium [cytosol] + H+ [extracellular space] + Potassium [extracellular space] => H+ [cytosol] + Potassium [cytosol] + Cadmium [extracellular space] | several | - | NZ_CP028341_1_1344 | -
Cellobiose transport via ATP transporter | ATP [cytosol] + H2O [cytosol] + Cellobiose [extracellular space] => ADP [cytosol] + H+ [cytosol] + Phosphate [cytosol] + Cellobiose [cytosol] | several | - | (NZ_CP028341_1_310 and NZ_CP028341_1_311) or (NZ_CP028341_1_309 and NZ_CP028341_1_310 and NZ_CP028341_1_313) | -
Choline transport via ABC system | ATP [cytosol] + H2O [cytosol] + Choline [extracellular space] => ADP [cytosol] + Choline [cytosol] + H+ [cytosol] + Phosphate [cytosol] | several | - | NZ_CP028341_1_1108 or NZ_CP028341_1_1269 | -
Cobalt transport via ABC system | ATP [cytosol] + H2O [cytosol] + Co2+ [extracellular space] => ADP [cytosol] + Co2+ [cytosol] + H+ [cytosol] + Phosphate [cytosol] | several | - | NZ_CP028341_1_614 or NZ_CP028341_1_615 or (NZ_CP028341_1_1126 and NZ_CP028341_1_1127) | -
D-alanine transport via proton symport | D-Alanine [extracellular space] + H+ [extracellular space] <=> D-Alanine [cytosol] + H+ [cytosol] | several | - | NZ_CP028341_1_94 | -
Dextrin transport in via proton symport | H+ [extracellular space] + Dextrin [extracellular space] => H+ [cytosol] + Dextrin [cytosol] | several | - | - | -
Dipeptide transport via ABC system  cgly | ATP [cytosol] + H2O [cytosol] + Cys-Gly [extracellular space] => ADP [cytosol] + Cys-Gly [cytosol] + H+ [cytosol] + Phosphate [cytosol] | several | - | NZ_CP028341_1_1288 and NZ_CP028341_1_1289 and NZ_CP028341_1_1290 and NZ_CP028341_1_312 | -
D-serine transport via proton symport | H+ [extracellular space] + D-Serine [extracellular space] <=> H+ [cytosol] + D-Serine [cytosol] | several | - | NZ_CP028341_1_94 | -
Iron (II) transport via ABC system | ATP [cytosol] + H2O [cytosol] + Fe2+ [extracellular space] => ADP [cytosol] + Fe2+ [cytosol] + H+ [cytosol] + Phosphate [cytosol] | several | - | NZ_CP028341_1_625 or NZ_CP028341_1_649 | -
Iron (III) transport via ABC system | ATP [cytosol] + H2O [cytosol] + Fe3+ [extracellular space] => ADP [cytosol] + Fe3+ [cytosol] + H+ [cytosol] + Phosphate [cytosol] | several | 3.6.3.30 | NZ_CP028341_1_222 or NZ_CP028341_1_649 or NZ_CP028341_1_850 | -
Ferric iron uptake, plasma membrane | Fe3+ [extracellular space] => Fe3+ [cytosol] | several | - | NZ_CP028341_1_104 | -
Folate transport via proton simport | H+ [extracellular space] + Folate [extracellular space] <=> H+ [cytosol] + Folate [cytosol] | several | - | - | -
D-fructose transport via PEP:Pyr PTS | Phosphoenolpyruvate [cytosol] + D-Fructose [extracellular space] => D-Fructose 1-phosphate [cytosol] + Pyruvate [cytosol] | several | - | NZ_CP028341_1_173 or NZ_CP028341_1_174 | -
Galactomannan transport via ABC system | ATP [cytosol] + H2O [cytosol] + Galactomannan(n=4 repeat units mannose, alpha-1,4 man) [extracellular space] => ADP [cytosol] + H+ [cytosol] + Phosphate [cytosol] + Galactomannan(n=4 repeat units mannose, alpha-1,4 man) [cytosol] | several | - | NZ_CP028341_1_312 and NZ_CP028341_1_313 | -
Galactomannan transport via ABC system | ATP [cytosol] + H2O [cytosol] + Galactomannan(n=6 repeat units mannose, alpha-1,4 man) [extracellular space] => ADP [cytosol] + H+ [cytosol] + Phosphate [cytosol] + Galactomannan(n=6 repeat units mannose, alpha-1,4 man) [cytosol] | several | - | NZ_CP028341_1_312 and NZ_CP028341_1_313 | -
D galactose transport in via proton symport | D-Galactose [extracellular space] + H+ [extracellular space] => D-Galactose [cytosol] + H+ [cytosol] | several | - | NZ_CP028341_1_1081 | -
D-glucosamine transport via PEP:Pyr PTS | Phosphoenolpyruvate [cytosol] + D-Glucosamine [extracellular space] => D-Glucosamine 6-phosphate [cytosol] + Pyruvate [cytosol] | several | - | NZ_CP028341_1_173 or NZ_CP028341_1_174 | -
D-glucose transport via ABC system | ATP [cytosol] + H2O [cytosol] + D-Glucose [extracellular space] => ADP [cytosol] + D-Glucose [cytosol] + H+ [cytosol] + Phosphate [cytosol] | several | 3.6.3.17 | NZ_CP028341_1_1754 and NZ_CP028341_1_430 | -
Glucomannan transport via ABC system | ATP [cytosol] + H2O [cytosol] + Glucomannan (n=4 repeat units, glc beta-1,4 man) [extracellular space] => ADP [cytosol] + H+ [cytosol] + Phosphate [cytosol] + Glucomannan (n=4 repeat units, glc beta-1,4 man) [cytosol] | several | - | NZ_CP028341_1_312 and NZ_CP028341_1_313 | -
Glucomannan transport via ABC system | ATP [cytosol] + H2O [cytosol] + Glucomannan (n=6 repeat units, glc beta-1,4 man) [extracellular space] => ADP [cytosol] + H+ [cytosol] + Phosphate [cytosol] + Glucomannan (n=6 repeat units, glc beta-1,4 man) [cytosol] | several | - | NZ_CP028341_1_312 and NZ_CP028341_1_313 | -
D gluconate transport via proton symport | H+ [extracellular space] + D Gluconate [extracellular space] => H+ [cytosol] + D Gluconate [cytosol] | several | - | NZ_CP028341_1_206 | -
D-gluconate transport via proton symport, reversible | D-Gluconate [extracellular space] + H+ [extracellular space] <=> D-Gluconate [cytosol] + H+ [cytosol] | several | - | NZ_CP028341_1_206 | -
D-glucose transport via PEP:Pyr PTS | Phosphoenolpyruvate [cytosol] + D-Glucose [extracellular space] => D-Glucose 6-phosphate [cytosol] + Pyruvate [cytosol] | several | - | NZ_CP028341_1_173 or NZ_CP028341_1_174 | -
D-glucuronate transport via proton symport, reversible | D-Glucuronate [extracellular space] + H+ [extracellular space] <=> D-Glucuronate [cytosol] + H+ [cytosol] | several | - | - | -
L-glutamine transport via ABC system | ATP [cytosol] + H2O [cytosol] + L-Glutamine [extracellular space] => ADP [cytosol] + L-Glutamine [cytosol] + H+ [cytosol] + Phosphate [cytosol] | several | 3.6.3.21 | NZ_CP028341_1_482 or (NZ_CP028341_1_479 and NZ_CP028341_1_482 and NZ_CP028341_1_596) or (NZ_CP028341_1_516 and NZ_CP028341_1_517 and NZ_CP028341_1_519 and NZ_CP028341_1_592) or (NZ_CP028341_1_593 and NZ_CP028341_1_594 and NZ_CP028341_1_595 and NZ_CP028341_1_596) | -
L-glutamate transport via ABC system | ATP [cytosol] + H2O [cytosol] + L-Glutamate [extracellular space] => ADP [cytosol] + L-Glutamate [cytosol] + H+ [cytosol] + Phosphate [cytosol] | several | 3.6.3.21 | NZ_CP028341_1_593 or (NZ_CP028341_1_591 and NZ_CP028341_1_592) | -
Glucan transport via ATP transporter | ATP [cytosol] + H2O [cytosol] + Beta-1,3/1,4-glucan (Barley, n=6, Glc beta1->3,4 Glc) [extracellular space] => ADP [cytosol] + H+ [cytosol] + Phosphate [cytosol] + Beta-1,3/1,4-glucan (Barley, n=6, Glc beta1->3,4 Glc) [cytosol] | several | - | - | -
Glucan transport via ATP transporter | ATP [cytosol] + H2O [cytosol] + Beta-1,3/1,4-glucan (Barley, n=4, Glc beta1->3,4 Glc) [extracellular space] => ADP [cytosol] + H+ [cytosol] + Phosphate [cytosol] + Beta-1,3/1,4-glucan (Barley, n=4, Glc beta1->3,4 Glc) [cytosol] | several | - | - | -
Glycine transport via ABC system | ATP [cytosol] + H2O [cytosol] + Glycine [periplasm] => ADP [cytosol] + Glycine [cytosol] + H+ [cytosol] + Phosphate [cytosol] | several | - | NZ_CP028341_1_593 or (NZ_CP028341_1_71 and NZ_CP028341_1_72 and NZ_CP028341_1_73 and NZ_CP028341_1_74 and NZ_CP028341_1_75) | -
Glycine betaine transport via ABC system | ATP [cytosol] + H2O [cytosol] + Glycine betaine [extracellular space] => ADP [cytosol] + Glycine betaine [cytosol] + H+ [cytosol] + Phosphate [cytosol] | several | - | NZ_CP028341_1_1269 | -
Glycine betaine transport via proton symport, reversible | Glycine betaine [extracellular space] + H+ [extracellular space] <=> Glycine betaine [cytosol] + H+ [cytosol] | several | - | - | -
Sn-Glycerol 3-phosphate transport via ABC system | ATP [cytosol] + H2O [cytosol] + Glycerol 3-phosphate [extracellular space] => ADP [cytosol] + Glycerol 3-phosphate [cytosol] + H+ [cytosol] + Phosphate [cytosol] | several | 3.6.3.20 | NZ_CP028341_1_1489 or (NZ_CP028341_1_162 and NZ_CP028341_1_1754) or (NZ_CP028341_1_162 and NZ_CP028341_1_428) | -
Hexadecanoate transport via proton symport | H+ [periplasm] + Hexadecanoate (n-C16:0) [periplasm] => H+ [cytosol] + Hexadecanoate (n-C16:0) [cytosol] | several | - | NZ_CP028341_1_1518 | -
L-histidine transport via ABC system | ATP [cytosol] + H2O [cytosol] + L-Histidine [extracellular space] => ADP [cytosol] + H+ [cytosol] + L-Histidine [cytosol] + Phosphate [cytosol] | several | 3.6.3.21 | NZ_CP028341_1_482 | -
L histidine reversible transport via proton symport | H+ [extracellular space] + L-Histidine [extracellular space] <=> H+ [cytosol] + L-Histidine [cytosol] | several | - | NZ_CP028341_1_1583 or NZ_CP028341_1_86 | -
L-isoleucine transport via ABC system | ATP [cytosol] + H2O [cytosol] + L-Isoleucine [extracellular space] => ADP [cytosol] + H+ [cytosol] + L-Isoleucine [cytosol] + Phosphate [cytosol] | several | - | NZ_CP028341_1_452 or (NZ_CP028341_1_451 and NZ_CP028341_1_452 and NZ_CP028341_1_453 and NZ_CP028341_1_454 and NZ_CP028341_1_455) | -
L isoleucine reversible transport via proton symport | H+ [extracellular space] + L-Isoleucine [extracellular space] <=> H+ [cytosol] + L-Isoleucine [cytosol] | several | - | NZ_CP028341_1_663 and NZ_CP028341_1_664 | -
Inositol transport in via proton symport | H+ [extracellular space] + Myo-Inositol [extracellular space] <=> H+ [cytosol] + Myo-Inositol [cytosol] | several | - | - | -
Potassium transport via uniport (facilitated diffusion) | Potassium [extracellular space] => Potassium [cytosol] | several | - | NZ_CP028341_1_1144 | -
Lactose transport via ABC system (import) | ATP [cytosol] + H2O [cytosol] + Lactose [extracellular space] => ADP [cytosol] + H+ [cytosol] + Lactose [cytosol] + Phosphate [cytosol] | several | - | NZ_CP028341_1_1746 or NZ_CP028341_1_313 or (NZ_CP028341_1_162 and NZ_CP028341_1_1777) | -
L-leucine transport via ABC system | ATP [cytosol] + H2O [cytosol] + L-Leucine [extracellular space] => ADP [cytosol] + H+ [cytosol] + L-Leucine [cytosol] + Phosphate [cytosol] | several | - | NZ_CP028341_1_452 or (NZ_CP028341_1_451 and NZ_CP028341_1_452 and NZ_CP028341_1_453 and NZ_CP028341_1_454 and NZ_CP028341_1_455) | -
L leucine reversible transport via proton symport | H+ [extracellular space] + L-Leucine [extracellular space] <=> H+ [cytosol] + L-Leucine [cytosol] | several | - | NZ_CP028341_1_663 and NZ_CP028341_1_664 | -
L LACt3 | L-Lactate [cytosol] + H+ [extracellular space] => H+ [cytosol] + L-Lactate [extracellular space] | several | - | NZ_CP028341_1_1350 | -
Laminoribiose transport via ABC-transporter | ATP [cytosol] + H2O [cytosol] + Laminaribiose [extracellular space] => ADP [cytosol] + H+ [cytosol] + Phosphate [cytosol] + Laminaribiose [cytosol] | several | - | NZ_CP028341_1_309 and NZ_CP028341_1_310 and NZ_CP028341_1_313 | -
Maltose transport via ABC system | ATP [cytosol] + H2O [cytosol] + Maltose [extracellular space] => ADP [cytosol] + H+ [cytosol] + Maltose [cytosol] + Phosphate [cytosol] | several | 3.6.3.19 | NZ_CP028341_1_160 or (NZ_CP028341_1_1488 and NZ_CP028341_1_1569) or (NZ_CP028341_1_1732 and NZ_CP028341_1_1733) or (NZ_CP028341_1_1754 and NZ_CP028341_1_430) or (NZ_CP028341_1_1778 and NZ_CP028341_1_419) | -
MALTHPabc | ATP [cytosol] + H2O [cytosol] + Maltoheptaose [extracellular space] => ADP [cytosol] + H+ [cytosol] + Maltoheptaose [cytosol] + Phosphate [cytosol] | several | - | NZ_CP028341_1_1754 and NZ_CP028341_1_430 | -
Maltohexaose transport via ABC system | ATP [cytosol] + H2O [cytosol] + Maltohexaose [extracellular space] => ADP [cytosol] + H+ [cytosol] + Maltohexaose [cytosol] + Phosphate [cytosol] | several | - | NZ_CP028341_1_1778 and NZ_CP028341_1_419 | -
Maltotriose transport via ABC system | ATP [cytosol] + H2O [cytosol] + Maltotriose [extracellular space] => ADP [cytosol] + H+ [cytosol] + Maltotriose [cytosol] + Phosphate [cytosol] | several | 3.6.3 | NZ_CP028341_1_1778 and NZ_CP028341_1_419 | -
MAN1P transport inout via proton symport | H+ [extracellular space] + D-Mannose 1-phosphate [extracellular space] <=> H+ [cytosol] + D-Mannose 1-phosphate [cytosol] | several | - | - | -
Mannobiose transport via ABC transporter | ATP [cytosol] + H2O [cytosol] + Mannobiose (beta-1,4) [extracellular space] => ADP [cytosol] + H+ [cytosol] + Phosphate [cytosol] + Mannobiose (beta-1,4) [cytosol] | several | - | (NZ_CP028341_1_310 and NZ_CP028341_1_311) or (NZ_CP028341_1_309 and NZ_CP028341_1_310 and NZ_CP028341_1_311) | -
D-mannose transport via PEP:Pyr PTS | Phosphoenolpyruvate [cytosol] + D-Mannose [extracellular space] => D-Mannose 6-phosphate [cytosol] + Pyruvate [cytosol] | several | - | NZ_CP028341_1_173 or NZ_CP028341_1_174 | -
Mannotriose transport via ABC transporter | ATP [cytosol] + H2O [cytosol] + Mannotriose (beta-1,4) [extracellular space] => ADP [cytosol] + H+ [cytosol] + Phosphate [cytosol] + Mannotriose (beta-1,4) [cytosol] | several | - | NZ_CP028341_1_310 and NZ_CP028341_1_311 | -
Mannotetraose transport via ABC transporter | ATP [cytosol] + H2O [cytosol] + Mannotetraose [extracellular space] => ADP [cytosol] + H+ [cytosol] + Phosphate [cytosol] + Mannotetraose [cytosol] | several | - | NZ_CP028341_1_310 and NZ_CP028341_1_311 | -
L-methionine transport via ABC system | ATP [cytosol] + H2O [cytosol] + L-Methionine [extracellular space] => ADP [cytosol] + H+ [cytosol] + L-Methionine [cytosol] + Phosphate [cytosol] | several | - | NZ_CP028341_1_482 or (NZ_CP028341_1_1177 and NZ_CP028341_1_1178) or (NZ_CP028341_1_1176 and NZ_CP028341_1_1177 and NZ_CP028341_1_1178) | -
L methionine S oxide transport via ABC system | ATP [cytosol] + H2O [cytosol] + L Methionine S oxide [extracellular space] => ADP [cytosol] + H+ [cytosol] + Phosphate [cytosol] + L Methionine S oxide [cytosol] | several | - | NZ_CP028341_1_482 or (NZ_CP028341_1_1176 and NZ_CP028341_1_1177 and NZ_CP028341_1_1178) | -
L methionine R oxide transport via ABC system | ATP [cytosol] + H2O [cytosol] + L methionine R oxide [extracellular space] => ADP [cytosol] + H+ [cytosol] + Phosphate [cytosol] + L methionine R oxide [cytosol] | several | - | NZ_CP028341_1_482 or (NZ_CP028341_1_1176 and NZ_CP028341_1_1177 and NZ_CP028341_1_1178) | -
Magnesium transport via ABC system | ATP [cytosol] + H2O [cytosol] + Magnesium [extracellular space] => ADP [cytosol] + H+ [cytosol] + Magnesium [cytosol] + Phosphate [cytosol] | several | 3.6.3.2 | NZ_CP028341_1_1049 | -
Manganese transport via ABC system | ATP [cytosol] + H2O [cytosol] + Mn2+ [extracellular space] => ADP [cytosol] + H+ [cytosol] + Mn2+ [cytosol] + Phosphate [cytosol] | several | 3.6.3.35 | NZ_CP028341_1_222 or NZ_CP028341_1_763 or NZ_CP028341_1_850 or (NZ_CP028341_1_764 and NZ_CP028341_1_765) | -
Manganese transport in via proton symport | H+ [extracellular space] + Mn2+ [extracellular space] => H+ [cytosol] + Mn2+ [cytosol] | several | - | NZ_CP028341_1_1560 | -
Molybdate transport via ABC system | ATP [cytosol] + H2O [cytosol] + Molybdate [extracellular space] => ADP [cytosol] + H+ [cytosol] + Molybdate [cytosol] + Phosphate [cytosol] | several | 3.6.3.29 | NZ_CP028341_1_197 | -
Methanesulfonate transport via ABC system | ATP [cytosol] + H2O [cytosol] + Methanesulfonate [extracellular space] => ADP [cytosol] + H+ [cytosol] + Methanesulfonate [cytosol] + Phosphate [cytosol] | several | - | NZ_CP028341_1_1381 | -
Sodium proton antiporter (H:NA is 2) | Sodium [cytosol] + 2 H+ [extracellular space] => 2 H+ [cytosol] + Sodium [extracellular space] | several | - | NZ_CP028341_1_122 or NZ_CP028341_1_604 | -
O-antigen unit (O5) translocase | H+ [periplasm] + Undecaprenyl diphosphate galactose-rhamnose-mannose-abequose-acetyl [cytosol] => H+ [cytosol] + Undecaprenyl diphosphate galactose-rhamnose-mannose-abequose-acetyl [periplasm] | several | - | - | -
O-antigen unit (O5) translocase | Undecaprenyl diphosphate galactose-rhamnose-mannose-abequose-acetyl [periplasm] => Undecaprenyl diphosphate galactose-rhamnose-mannose-abequose-acetyl [extracellular space] | several | - | - | -
L phenylalanine reversible transport via proton symport | H+ [extracellular space] + L-Phenylalanine [extracellular space] <=> H+ [cytosol] + L-Phenylalanine [cytosol] | several | - | NZ_CP028341_1_86 | -
Phosphate transport via ABC system | ATP [cytosol] + H2O [cytosol] + Phosphate [extracellular space] => ADP [cytosol] + H+ [cytosol] + 2 Phosphate [cytosol] | several | 3.6.3.27 | NZ_CP028341_1_289 or NZ_CP028341_1_290 | -
L-proline transport via ABC system | ATP [cytosol] + H2O [cytosol] + L-Proline [extracellular space] => ADP [cytosol] + H+ [cytosol] + Phosphate [cytosol] + L-Proline [cytosol] | several | - | NZ_CP028341_1_1269 | -
Putrescine transport via ABC system | ATP [cytosol] + H2O [cytosol] + Putrescine [extracellular space] => ADP [cytosol] + H+ [cytosol] + Phosphate [cytosol] + Putrescine [cytosol] | several | 3.6.3.31 | NZ_CP028341_1_197 or NZ_CP028341_1_198 | -
Agmatine/putrescine antiporter (periplasm) | Putrescine [cytosol] + Agmatine [periplasm] <=> Agmatine [cytosol] + Putrescine [periplasm] | several | - | NZ_CP028341_1_86 | -
Raffinose transport in via proton symport | H+ [extracellular space] + Raffinose [extracellular space] => H+ [cytosol] + Raffinose [cytosol] | several | - | - | -
Riboflavin transport in via proton symport | H+ [extracellular space] + Riboflavin [extracellular space] => H+ [cytosol] + Riboflavin [cytosol] | several | - | NZ_CP028341_1_1140 | -
L-serine transport via ABC system (periplasm) | ATP [cytosol] + H2O [cytosol] + L-Serine [periplasm] => ADP [cytosol] + H+ [cytosol] + Phosphate [cytosol] + L-Serine [cytosol] | several | - | NZ_CP028341_1_71 and NZ_CP028341_1_72 and NZ_CP028341_1_73 and NZ_CP028341_1_74 and NZ_CP028341_1_75 | -
L serine reversible transport via proton symport | H+ [extracellular space] + L-Serine [extracellular space] <=> H+ [cytosol] + L-Serine [cytosol] | several | - | NZ_CP028341_1_94 | -
SKMt2 | H+ [extracellular space] + Shikimate [extracellular space] <=> H+ [cytosol] + Shikimate [cytosol] | several | - | NZ_CP028341_1_82 | -
Spermidine transport via ABC system | ATP [cytosol] + H2O [cytosol] + Spermidine [extracellular space] => ADP [cytosol] + H+ [cytosol] + Phosphate [cytosol] + Spermidine [cytosol] | several | 3.6.3.31 | NZ_CP028341_1_1070 or NZ_CP028341_1_197 or NZ_CP028341_1_198 | -
Sucrose transport via PEP:Pyr PTS | Phosphoenolpyruvate [cytosol] + Sucrose [extracellular space] => Pyruvate [cytosol] + Sucrose 6-phosphate [cytosol] | several | - | NZ_CP028341_1_173 or NZ_CP028341_1_174 | -
Sulfate transport via ABC system | ATP [cytosol] + H2O [cytosol] + Sulfate [extracellular space] => ADP [cytosol] + H+ [cytosol] + Phosphate [cytosol] + Sulfate [cytosol] | several | 3.6.3.25 | NZ_CP028341_1_1070 | -
Taurine transport via ABC system | ATP [cytosol] + H2O [cytosol] + Taurine [extracellular space] => ADP [cytosol] + H+ [cytosol] + Phosphate [cytosol] + Taurine [cytosol] | several | 3.6.3.36 | NZ_CP028341_1_1381 or (NZ_CP028341_1_1381 and NZ_CP028341_1_419) | -
Thiamine transport via ABC system | ATP [cytosol] + H2O [cytosol] + Thiamin [extracellular space] => ADP [cytosol] + H+ [cytosol] + Phosphate [cytosol] + Thiamin [cytosol] | several | - | NZ_CP028341_1_1070 | -
Trehalose  transport via ABC system | ATP [cytosol] + H2O [cytosol] + Trehalose [extracellular space] => ADP [cytosol] + H+ [cytosol] + Phosphate [cytosol] + Trehalose [cytosol] | several | - | NZ_CP028341_1_1754 and NZ_CP028341_1_430 | -
L tryptophan reversible transport via proton symport | H+ [extracellular space] + L-Tryptophan [extracellular space] <=> H+ [cytosol] + L-Tryptophan [cytosol] | several | - | NZ_CP028341_1_86 | -
Thiosulfate transport via ABC system | ATP [cytosol] + H2O [cytosol] + Thiosulfate [extracellular space] => ADP [cytosol] + H+ [cytosol] + Phosphate [cytosol] + Thiosulfate [cytosol] | several | 3.6.3.25 | NZ_CP028341_1_1070 | -
L tyrosine reversible transport via proton symport | H+ [extracellular space] + L-Tyrosine [extracellular space] <=> H+ [cytosol] + L-Tyrosine [cytosol] | several | - | NZ_CP028341_1_86 | -
Uracil transport in via proton symport | H+ [extracellular space] + Uracil [extracellular space] => H+ [cytosol] + Uracil [cytosol] | several | - | NZ_CP028341_1_645 | -
L-valine transport via ABC system | ATP [cytosol] + H2O [cytosol] + L-Valine [extracellular space] => ADP [cytosol] + H+ [cytosol] + Phosphate [cytosol] + L-Valine [cytosol] | several | - | NZ_CP028341_1_452 or (NZ_CP028341_1_451 and NZ_CP028341_1_452 and NZ_CP028341_1_453 and NZ_CP028341_1_454 and NZ_CP028341_1_455) | -
L valine reversible transport via proton symport | H+ [extracellular space] + L-Valine [extracellular space] <=> H+ [cytosol] + L-Valine [cytosol] | several | - | NZ_CP028341_1_663 and NZ_CP028341_1_664 | -
Xanthine transport in via proton symport | H+ [extracellular space] + Xanthine [extracellular space] => H+ [cytosol] + Xanthine [cytosol] | several | - | NZ_CP028341_1_1109 or NZ_CP028341_1_785 | -
Xylotriose ABC transport | ATP [cytosol] + H2O [cytosol] + Xylotriose [extracellular space] => ADP [cytosol] + H+ [cytosol] + Phosphate [cytosol] + Xylotriose [cytosol] | several | - | NZ_CP028341_1_312 and NZ_CP028341_1_313 | -
D-xylose transport via ABC system | ATP [cytosol] + H2O [cytosol] + D-Xylose [extracellular space] => ADP [cytosol] + H+ [cytosol] + Phosphate [cytosol] + D-Xylose [cytosol] | several | - | (NZ_CP028341_1_1754 and NZ_CP028341_1_430) or (NZ_CP028341_1_312 and NZ_CP028341_1_313) | -
Oligo-xylan ABC transport | ATP [cytosol] + H2O [cytosol] + Xylan (4 backbone units, 1 glcur side chain) [extracellular space] => ADP [cytosol] + H+ [cytosol] + Phosphate [cytosol] + Xylan (4 backbone units, 1 glcur side chain) [cytosol] | several | - | NZ_CP028341_1_312 and NZ_CP028341_1_313 | -
Xylobiose ABC transport | ATP [cytosol] + H2O [cytosol] + Xylobiose [extracellular space] => ADP [cytosol] + H+ [cytosol] + Phosphate [cytosol] + Xylobiose [cytosol] | several | - | NZ_CP028341_1_312 and NZ_CP028341_1_313 | -
D-xylose transport in via proton symport | H+ [extracellular space] + D-Xylose [extracellular space] => H+ [cytosol] + D-Xylose [cytosol] | several | - | NZ_CP028341_1_1081 or NZ_CP028341_1_1690 | -
Acetoin transport via ABC system | ATP [cytosol] + H2O [cytosol] + R Acetoin [extracellular space] => ADP [cytosol] + H+ [cytosol] + Phosphate [cytosol] + R Acetoin [cytosol] | several | - | NZ_CP028341_1_499 and NZ_CP028341_1_523 and NZ_CP028341_1_525 | -
Acetoin efflux  via ABC system | ATP [cytosol] + H2O [cytosol] + R Acetoin [cytosol] => ADP [cytosol] + H+ [cytosol] + Phosphate [cytosol] + R Acetoin [extracellular space] | several | - | NZ_CP028341_1_499 and NZ_CP028341_1_523 and NZ_CP028341_1_525 | -
Copper transport via ABC system | ATP [cytosol] + H2O [cytosol] + Cu2+ [extracellular space] => ADP [cytosol] + Cu2+ [cytosol] + H+ [cytosol] + Phosphate [cytosol] | several | 3.6.3.4 | NZ_CP028341_1_55 | -
Copper export via ATPase | ATP [cytosol] + Cu2+ [cytosol] + H2O [cytosol] => ADP [cytosol] + H+ [cytosol] + Phosphate [cytosol] + Cu2+ [extracellular space] | several | 3.6.3.4 | NZ_CP028341_1_1462 or NZ_CP028341_1_55 | -
D-ribose transport via ABC system | ATP [cytosol] + H2O [cytosol] + D-Ribose [extracellular space] => ADP [cytosol] + H+ [cytosol] + Phosphate [cytosol] + D-Ribose [cytosol] | several | 3.6.3.17 | NZ_CP028341_1_158 or (NZ_CP028341_1_1754 and NZ_CP028341_1_430) | -
D ribose transport out via ABC system | ATP [cytosol] + H2O [cytosol] + D-Ribose [cytosol] => ADP [cytosol] + H+ [cytosol] + Phosphate [cytosol] + D-Ribose [extracellular space] | several | - | NZ_CP028341_1_158 | -
Zinc transport out via antiport | Zinc [cytosol] + H+ [extracellular space] + Potassium [extracellular space] => H+ [cytosol] + Potassium [cytosol] + Zinc [extracellular space] | several | - | NZ_CP028341_1_1344 | -
Zinc transport via ABC system | ATP [cytosol] + H2O [cytosol] + Zinc [extracellular space] => ADP [cytosol] + H+ [cytosol] + Phosphate [cytosol] + Zinc [cytosol] | several | 3.6.3.5 | NZ_CP028341_1_222 or NZ_CP028341_1_291 or NZ_CP028341_1_763 or NZ_CP028341_1_850 or (NZ_CP028341_1_763 and NZ_CP028341_1_850) | -